EMBL GEMs Dehalobacterium formicoaceticum DMC: Methionine Metabolism
Organism: Dehalobacterium formicoaceticum DMC
14 reactions and 11 genes.
The model file names no subsystems; reactions are grouped by the subsystem or pathway that their identifiers have in BiGG, VMH, KEGG or MetaCyc, so a group may be only a fragment of its pathway.

reaction | equation | compartment | EC | gene rule | PMID
DKMD2K: 1 2 dihydroxy 3 keto 5 methylthiopentene dioxygenase  2 keto 4 methylthiobutyrate | O2 + 1 2 dihydroxy 3 keto 5 methylthiopentene -> Formate + 2-keto-4-methylthiobutyrate | cytosol | - | - | -
HSERTA: Homoserine O trans acetylase | Acetyl-CoA + L-Homoserine <-> CoA + O Acetyl L homoserine | cytosol | 2.3.1.31 | WP_089612385.1 or WP_089612388.1 | -
AHSERL2: O acetylhomoserine  thiol  lyase | Hydrogen sulfide + O Acetyl L homoserine -> Acetate + H+ + L-Homocysteine | cytosol | 2.5.1.49 | WP_089612385.1 | -
AHCi: Adenosylhomocysteinase | S-Adenosyl-L-homocysteine + H2O <-> Adenosine + L-Homocysteine | cytosol | 3.3.1.1 | WP_089611839.1 | -
METS: Methionine synthase | 5-Methyltetrahydrofolate + L-Homocysteine -> H+ + L-Methionine + 5,6,7,8-Tetrahydrofolate | cytosol | 2.1.1.13 | WP_089608526.1 or WP_089610787.1 | -
METAT: Methionine adenosyltransferase | ATP + H2O + L-Methionine -> S-Adenosyl-L-methionine + Phosphate + Diphosphate | cytosol | 2.5.1.6 | WP_089610524.1 or WP_089612534.1 or WP_089612575.1 | -
CYTOM: Cytosine 5 methyltransferase | S-Adenosyl-L-methionine + Cytosine <-> S-Adenosyl-L-homocysteine + H+ + 5-Methylcytosine | cytosol | 2.1.1.37 | WP_089612450.1 | -
METGL: Methionine g lyase | H2O + L-Methionine -> 2-Oxobutanoate + Ammonium + Methanethiol | cytosol | 4.4.1.11 | WP_089611321.1 | -
METOX1s: Methionine oxidation (spontaneous) | Hydrogen peroxide + L-Methionine -> H2O + L-Methionine Sulfoxide | cytosol | - | none (spontaneous) | -
METSOXR1: L-methionine-S-oxide reductase | L-Methionine Sulfoxide + Reduced thioredoxin -> H2O + L-Methionine + Oxidized thioredoxin | cytosol | 1.8.4.14 | WP_089611639.1 | -
METOX2s: Methionine oxidation 2 (spontaneous) | Hydrogen peroxide + L-Methionine -> H2O + L-methionine-R-sulfoxide | cytosol | - | none (spontaneous) | -
METSOXR2: L-methionine-R-sulfoxide reductase | L-methionine-R-sulfoxide + Reduced thioredoxin -> H2O + L-Methionine + Oxidized thioredoxin | cytosol | 1.8.4.14 | WP_089611639.1 | -
HSST: Homoserine O-succinyltransferase | L-Homoserine + Succinyl-CoA -> CoA + O-Succinyl-L-homoserine | cytosol | 2.3.1.46 | WP_089612388.1 | -
SHSL2r: O-succinylhomoserine lyase (H2S) | Hydrogen sulfide + O-Succinyl-L-homoserine -> H+ + L-Homocysteine + Succinate | cytosol | 2.5.1.48 | WP_089612385.1 | -